A KEGG organism pathway
Organism: Pseudoalteromonas sp. MM1 (Prokaryotes > Bacteria > other Gammaproteobacteria > Pseudoalteromonas) (part 3 of 3)
The steps and any description are KEGG's general ones. This genome's genes are matched to them by orthology.

Further reactions
  N-Acetyl-L-glutamate 5-semialdehyde <=> N-Acetyl-L-glutamate 5-phosphate. N-Acetyl-L-glutamate 5-semialdehyde + Orthophosphate + NADP+ <=> N-Acetyl-L-glutamate 5-phosphate + NADPH + H+ (R03443, EC 1.2.1.38). Catalysed by N-acetyl-gamma-glutamyl-phosphate reductase: argC (PspMM1_08160).
  L-Ornithine <=> Putrescine. L-Ornithine <=> Putrescine + CO2 (R00670, EC 4.1.1.17). Catalysed by ornithine decarboxylase: PspMM1_36570.
  S-Adenosylmethioninamine + Putrescine <=> Spermidine. S-Adenosylmethioninamine + Putrescine <=> 5'-Methylthioadenosine + Spermidine (R01920, EC 2.5.1.16). Catalysed by spermidine synthase: speE_1 (PspMM1_00390), PspMM1_01920, speE_2 (PspMM1_30280), PspMM1_38830.
  L-Ornithine <=> L-Proline. L-Ornithine <=> L-Proline + Ammonia (R00671, EC 4.3.1.12). Catalysed by ornithine cyclodeaminase: ocd (PspMM1_37860).
  sn-Glycerol 3-phosphate <=> Glycerone phosphate. sn-Glycerol 3-phosphate + NAD+ <=> Glycerone phosphate + NADH + H+ (R00842, EC 1.1.1.94). Catalysed by glycerol-3-phosphate dehydrogenase (NAD(P)+): gpsA (PspMM1_28260).
  sn-Glycerol 3-phosphate <=> Glycerone phosphate. sn-Glycerol 3-phosphate + NADP+ <=> Glycerone phosphate + NADPH + H+ (R00844, EC 1.1.1.94). Catalysed by glycerol-3-phosphate dehydrogenase (NAD(P)+): gpsA.
  sn-Glycerol 3-phosphate <=> Glycerone phosphate. sn-Glycerol 3-phosphate + FAD <=> Glycerone phosphate + FADH2 (R00848, EC 1.1.5.3). Catalysed by glycerol-3-phosphate dehydrogenase: glyD (PspMM1_02170).
  sn-Glycerol 3-phosphate <=> 1-Acyl-sn-glycerol 3-phosphate. sn-Glycerol 3-phosphate + Acyl-CoA <=> 1-Acyl-sn-glycerol 3-phosphate + CoA (R00851, EC 2.3.1.15). Catalysed by glycerol-3-phosphate O-acyltransferase: plsB (PspMM1_01550).
  sn-Glycerol 3-phosphate <=> 1-Acyl-sn-glycerol 3-phosphate. Acyl phosphate + sn-Glycerol 3-phosphate <=> 1-Acyl-sn-glycerol 3-phosphate + Orthophosphate (R12241, EC 2.3.1.275). Catalysed by acyl phosphate:glycerol-3-phosphate acyltransferase: plsY (PspMM1_08040).
  D-Ribulose 5-phosphate <=> D-Xylulose 5-phosphate (R01529, EC 5.1.3.1). Catalysed by ribulose-phosphate 3-epimerase: PspMM1_03340.
  2-Polyprenyl-6-methoxyphenol <=> 2-Polyprenyl-6-methoxy-1,4-benzoquinone. 2-Polyprenyl-6-methoxyphenol + Oxygen <=> 2-Polyprenyl-6-methoxy-1,4-benzoquinone + H2O (R08773, EC 1.14.13.-). Catalysed by 2-octaprenyl-6-methoxyphenol hydroxylase: PspMM1_06660.
  2-Polyprenyl-6-methoxy-1,4-benzoquinone <=> 2-Polyprenyl-3-methyl-6-methoxy-1,4-benzoquinone. 2-Polyprenyl-6-methoxy-1,4-benzoquinone + S-Adenosyl-L-methionine <=> 2-Polyprenyl-3-methyl-6-methoxy-1,4-benzoquinone + S-Adenosyl-L-homocysteine (R08774). Catalysed by demethylmenaquinone methyltransferase / 2-methoxy-6-polyprenyl-1,4-benzoquinol methylase: ubiE.
  2-Polyprenyl-3-methyl-6-methoxy-1,4-benzoquinone <=> 2-Polyprenyl-3-methyl-5-hydroxy-6-methoxy-1,4-benzoquinone. 2-Polyprenyl-3-methyl-6-methoxy-1,4-benzoquinone + Reduced acceptor + Oxygen <=> 2-Polyprenyl-3-methyl-5-hydroxy-6-methoxy-1,4-benzoquinone + Acceptor + H2O (R08775, EC 1.14.13.-). Catalysed by 3-demethoxyubiquinol 3-hydroxylase: PspMM1_21630.
  D-Fructose 1,6-bisphosphate <=> Glycerone phosphate + D-Glyceraldehyde 3-phosphate (R01068, EC 4.1.2.13). Catalysed by fructose-bisphosphate aldolase, class II: PspMM1_21130, fba (PspMM1_25490), PspMM1_38340.
  D-Glyceraldehyde 3-phosphate <=> Glycerone phosphate (R01015, EC 5.3.1.1). Catalysed by triosephosphate isomerase (TIM): tpiA (PspMM1_09900).
  D-Glyceraldehyde 3-phosphate <=> 3-Phospho-D-glyceroyl phosphate. D-Glyceraldehyde 3-phosphate + Orthophosphate + NAD+ <=> 3-Phospho-D-glyceroyl phosphate + NADH + H+ (R01061, EC 1.2.1.12). Catalysed by glyceraldehyde 3-phosphate dehydrogenase (phosphorylating): gapB (PspMM1_12320), gapA_1 (PspMM1_14480).
  D-Glyceraldehyde 3-phosphate + D-Fructose 6-phosphate <=> D-Erythrose 4-phosphate + D-Xylulose 5-phosphate. D-Fructose 6-phosphate + D-Glyceraldehyde 3-phosphate <=> D-Erythrose 4-phosphate + D-Xylulose 5-phosphate (R01067, EC 2.2.1.1). Catalysed by transketolase: tktA (PspMM1_24750).
  D-Glyceraldehyde 3-phosphate + Sedoheptulose 7-phosphate <=> D-Xylulose 5-phosphate + D-Ribose 5-phosphate. Sedoheptulose 7-phosphate + D-Glyceraldehyde 3-phosphate <=> D-Ribose 5-phosphate + D-Xylulose 5-phosphate (R01641, EC 2.2.1.1). Catalysed by transketolase: tktA.
  D-Ribose 5-phosphate <=> 5-Phospho-alpha-D-ribose 1-diphosphate. ATP + D-Ribose 5-phosphate <=> AMP + 5-Phospho-alpha-D-ribose 1-diphosphate (R01049, EC 2.7.6.1). Catalysed by ribose-phosphate pyrophosphokinase: prs_1 (PspMM1_21580), prs_2 (PspMM1_26270).
  D-Ribose 5-phosphate <=> D-Ribulose 5-phosphate (R01056, EC 5.3.1.6). Catalysed by ribose 5-phosphate isomerase A: rpiA (PspMM1_24790).
  D-Glyceraldehyde 3-phosphate + Sedoheptulose 7-phosphate <=> D-Erythrose 4-phosphate + D-Fructose 6-phosphate. Sedoheptulose 7-phosphate + D-Glyceraldehyde 3-phosphate <=> D-Erythrose 4-phosphate + D-Fructose 6-phosphate (R08575, EC 2.2.1.2). Catalysed by transaldolase: tal (PspMM1_05990).
  D-Fructose 6-phosphate <=> D-Fructose 1,6-bisphosphate. D-Fructose 1,6-bisphosphate + H2O <=> D-Fructose 6-phosphate + Orthophosphate (R00762, EC 3.1.3.11). Catalysed by fructose-1,6-bisphosphatase I: fbp_1 (PspMM1_21120), fbp_2 (PspMM1_27560), fbp_3 (PspMM1_38330).
  2-Oxoadipate <=> Glutaryl-CoA. 2-Oxoadipate + CoA + NAD+ <=> Glutaryl-CoA + CO2 + NADH + H+ (R01933, EC 1.2.1.-). Catalysed by dihydrolipoyl dehydrogenase: PspMM1_23840, lpdA; 2-oxoglutarate dehydrogenase E2 component (dihydrolipoamide succinyltransferase): sucB.
  Indole <=> L-Tryptophan. L-Serine + Indole <=> L-Tryptophan + H2O (R00674, EC 4.2.1.20). Catalysed by tryptophan synthase alpha chain: trpA; tryptophan synthase beta chain: trpB.
  S-Adenosyl-L-methionine <=> S-Adenosylmethioninamine. S-Adenosyl-L-methionine + H+ <=> S-Adenosylmethioninamine + CO2 (R00178, EC 4.1.1.50). Catalysed by S-adenosylmethionine decarboxylase: speD (PspMM1_02360).
  L-Arginine <=> Agmatine. L-Arginine <=> Agmatine + CO2 (R00566, EC 4.1.1.19). Catalysed by arginine decarboxylase: speA_1 (PspMM1_21340), speA_2 (PspMM1_30270).
  Agmatine <=> Putrescine. Agmatine + H2O <=> Putrescine + Urea (R01157, EC 3.5.3.11). Catalysed by agmatinase: speB (PspMM1_21330), PspMM1_35300.
  Prephenate <=> 3-(4-Hydroxyphenyl)pyruvate. Prephenate + NAD+ <=> 3-(4-Hydroxyphenyl)pyruvate + CO2 + NADH + H+ (R01728, EC 1.3.1.12). Catalysed by chorismate mutase / prephenate dehydrogenase: tyrA.
  Isocitrate <=> 2-Oxoglutarate. Isocitrate + NAD+ <=> 2-Oxoglutarate + CO2 + NADH + H+ (R00709, EC 1.1.1.41). Catalysed by isocitrate dehydrogenase (NAD+): PspMM1_37110.
  Isocitrate <=> Oxalosuccinate. Isocitrate + NADP+ <=> Oxalosuccinate + NADPH + H+ (R01899, EC 1.1.1.42). Catalysed by isocitrate dehydrogenase: PspMM1_17860, icd (PspMM1_18700).
  Oxalosuccinate <=> 2-Oxoglutarate. Oxalosuccinate <=> 2-Oxoglutarate + CO2 (R00268, EC 1.1.1.42). Catalysed by isocitrate dehydrogenase: PspMM1_17860, icd.
  (S)-Malate <=> Fumarate. (S)-Malate <=> Fumarate + H2O (R01082, EC 4.2.1.2). Catalysed by fumarate hydratase, class I: PspMM1_20400; fumarate hydratase, class II: fumC (PspMM1_00470).
  D-Glucose 1-phosphate <=> alpha-D-Glucose 6-phosphate (R00959, EC 5.4.2.2). Catalysed by phosphoglucomutase: pgm (PspMM1_16890).
  alpha-D-Glucose 6-phosphate <=> beta-D-Glucose 6-phosphate (R02739, EC 5.1.3.15, 5.3.1.9). Catalysed by glucose-6-phosphate 1-epimerase: PspMM1_31820; glucose-6-phosphate isomerase: pgi (PspMM1_20650).
  beta-D-Glucose 6-phosphate <=> D-Glucono-1,5-lactone 6-phosphate. beta-D-Glucose 6-phosphate + NADP+ <=> D-Glucono-1,5-lactone 6-phosphate + NADPH + H+ (R02736, EC 1.1.1.363, 1.1.1.49). Catalysed by glucose-6-phosphate 1-dehydrogenase: zwf (PspMM1_20640).
  D-Glucono-1,5-lactone 6-phosphate <=> 6-Phospho-D-gluconate. D-Glucono-1,5-lactone 6-phosphate + H2O <=> 6-Phospho-D-gluconate (R02035, EC 3.1.1.31). Catalysed by 6-phosphogluconolactonase: pgl (PspMM1_20630); 6-phosphogluconolactonase: PspMM1_18050.
  6-Phospho-D-gluconate <=> D-Ribulose 5-phosphate. 6-Phospho-D-gluconate + NADP+ <=> D-Ribulose 5-phosphate + CO2 + NADPH + H+ (R01528, EC 1.1.1.44). Catalysed by 6-phosphogluconate dehydrogenase: gnd (PspMM1_14930).
  6-Phospho-D-gluconate <=> D-Ribulose 5-phosphate. 6-Phospho-D-gluconate + NAD+ <=> D-Ribulose 5-phosphate + CO2 + NADH + H+ (R10221, EC 1.1.1.343). Catalysed by 6-phosphogluconate dehydrogenase: gnd.
  beta-D-Glucose 6-phosphate <=> D-Glucono-1,5-lactone 6-phosphate. beta-D-Glucose 6-phosphate + NAD+ <=> D-Glucono-1,5-lactone 6-phosphate + NADH + H+ (R10907, EC 1.1.1.363). Catalysed by glucose-6-phosphate 1-dehydrogenase: zwf.
  alpha-D-Glucose 6-phosphate <=> beta-D-Fructose 6-phosphate (R02740, EC 5.3.1.9). Catalysed by glucose-6-phosphate isomerase: pgi.
  alpha-D-Glucose 6-phosphate <=> D-Fructose 6-phosphate (R13199, EC 5.3.1.9). Catalysed by glucose-6-phosphate isomerase: pgi.
  D-Glucose 1-phosphate <=> D-Glucose 6-phosphate (R08639, EC 5.4.2.2). Catalysed by phosphoglucomutase: pgm.
  D-Glucose 6-phosphate <=> D-Glucose. ATP + D-Glucose <=> ADP + D-Glucose 6-phosphate (R00299, EC 2.7.1.2). Catalysed by glucokinase: PspMM1_14440.
  D-Glucono-1,5-lactone <=> D-Gluconic acid. D-Glucono-1,5-lactone + H2O <=> D-Gluconic acid (R01519, EC 3.1.1.17). Catalysed by gluconolactonase: gnl (PspMM1_18490).
  D-Glucose 6-phosphate <=> D-Fructose 6-phosphate (R00771, EC 5.3.1.9). Catalysed by glucose-6-phosphate isomerase: pgi.
  1D-myo-Inositol 3-phosphate <=> myo-Inositol. 1D-myo-Inositol 3-phosphate + H2O <=> myo-Inositol + Orthophosphate (R01187, EC 3.1.3.25). Catalysed by myo-inositol-1(or 4)-monophosphatase: PspMM1_28650.
  Starch <=> D-Glucose 1-phosphate. Starch + Orthophosphate <=> Amylose + D-Glucose 1-phosphate (R02111, EC 2.4.1.1). Catalysed by glycogen phosphorylase: glgP (PspMM1_36710); 4-alpha-glucanotransferase: malQ (PspMM1_36680).
  alpha,alpha-Trehalose <=> D-Glucose. alpha,alpha-Trehalose + H2O <=> 2 D-Glucose (R00010, EC 3.2.1.28). Catalysed by alpha,alpha-trehalase: treA (PspMM1_33780).
  L-Homoserine <=> O-Succinyl-L-homoserine. Succinyl-CoA + L-Homoserine <=> CoA + O-Succinyl-L-homoserine (R01777, EC 2.3.1.46). Catalysed by homoserine O-succinyltransferase/O-acetyltransferase: metA (PspMM1_08940).
  O-Succinyl-L-homoserine <=> Succinate + L-Cystathionine. O-Succinyl-L-homoserine + L-Cysteine <=> L-Cystathionine + Succinate (R03260, EC 2.5.1.48). Catalysed by cystathionine gamma-synthase: metB (PspMM1_03200).
  Succinate <=> Succinyl-CoA. ATP + Succinate + CoA <=> ADP + Orthophosphate + Succinyl-CoA (R00405, EC 6.2.1.5). Catalysed by succinyl-CoA synthetase alpha subunit: PspMM1_16980; succinyl-CoA synthetase beta subunit: sucC (PspMM1_16990).
  Succinate <=> Fumarate. Quinone + Succinate <=> Hydroquinone + Fumarate (R02164, EC 1.3.5.1). Catalysed by succinate dehydrogenase flavoprotein subunit: sdhA (PspMM1_17030); succinate dehydrogenase iron-sulfur subunit: sdhB (PspMM1_17020); succinate dehydrogenase cytochrome b subunit: sdhC (PspMM1_17050); succinate dehydrogenase membrane anchor subunit: sdhD (PspMM1_17040).
  L-Threonine <=> Glycine. L-Threonine <=> Glycine + Acetaldehyde (R00751, EC 4.1.2.48). Catalysed by threonine aldolase: PspMM1_35050.
  L-Threonine <=> 2-Oxobutanoate. L-Threonine <=> 2-Oxobutanoate + Ammonia (R00996, EC 4.3.1.19). Catalysed by threonine dehydratase: ilvA.
  Penicillin <=> 6-Aminopenicillanate. Penicillin + H2O <=> Carboxylate + 6-Aminopenicillanate (R02170, EC 3.5.1.11). Catalysed by penicillin G amidase: PspMM1_00810.
  Fe-coproporphyrin III <=> Coproporphyrin III. Fe-coproporphyrin III + 2 H+ <=> Coproporphyrin III + Fe2+ (R11329, EC 4.99.1.9). Catalysed by protoporphyrin/coproporphyrin ferrochelatase: hemH2.
  Aminofructose 6-phosphate <=> Iminoerythrose 4-phosphate. Aminofructose 6-phosphate + D-Ribose 5-phosphate <=> Iminoerythrose 4-phosphate + Sedoheptulose 7-phosphate (R06590, EC 2.2.1.1). Catalysed by transketolase: tktA.
  AMP <=> ADP. ATP + AMP <=> 2 ADP (R00127, EC 2.7.4.3). Catalysed by adenylate kinase: adk (PspMM1_20050).
  IMP <=> 1-(5'-Phosphoribosyl)-5-formamido-4-imidazolecarboxamide. IMP + H2O <=> 1-(5'-Phosphoribosyl)-5-formamido-4-imidazolecarboxamide (R01127, EC 3.5.4.10). Catalysed by phosphoribosylaminoimidazolecarboxamide formyltransferase / IMP cyclohydrolase: purH (PspMM1_28460).
  IMP <=> Xanthosine 5'-phosphate. IMP + NAD+ + H2O <=> Xanthosine 5'-phosphate + NADH + H+ (R01130, EC 1.1.1.205). Catalysed by IMP dehydrogenase: guaB (PspMM1_24950).
  Xanthosine 5'-phosphate <=> Xanthosine. Xanthosine 5'-phosphate + H2O <=> Xanthosine + Orthophosphate (R02719, EC 3.1.3.5). Catalysed by 5'/3'-nucleotidase: surE (PspMM1_24590); 5'-nucleotidase / UDP-sugar diphosphatase: PspMM1_23010, ushA (PspMM1_35540).
  Xanthosine <=> Xanthine. Xanthosine + Orthophosphate <=> Xanthine + alpha-D-Ribose 1-phosphate (R02297, EC 2.4.2.1). Catalysed by purine-nucleoside phosphorylase: deoD-2 (PspMM1_39360); purine/pyrimidine-nucleoside phosphorylase: PspMM1_24740.
  L-Asparagine <=> L-Aspartate. ATP + L-Aspartate + Ammonia <=> AMP + Diphosphate + L-Asparagine (R00483, EC 6.3.1.1). Catalysed by aspartate--ammonia ligase: asnA (PspMM1_29870).
  L-Asparagine <=> L-Aspartate. L-Asparagine + H2O <=> L-Aspartate + Ammonia (R00485, EC 3.5.1.1). Catalysed by L-asparaginase: ansA (PspMM1_14940); L-asparaginase / beta-aspartyl-peptidase: iaaA (PspMM1_20610).
  Sulfate <=> Adenylyl sulfate. ATP + Sulfate <=> Diphosphate + Adenylyl sulfate (R00529, EC 2.7.7.4). Catalysed by sulfate adenylyltransferase subunit 1: cysN (PspMM1_02430); sulfate adenylyltransferase subunit 2: cysD (PspMM1_02440).
  L-Asparagine <=> L-Aspartate. ATP + L-Aspartate + L-Glutamine + H2O <=> AMP + Diphosphate + L-Asparagine + L-Glutamate (R00578, EC 6.3.5.4). Catalysed by asparagine synthase (glutamine-hydrolysing): asnB (PspMM1_15340).
  N-Acetylornithine <=> L-Ornithine. N-Acetylornithine + H2O <=> Acetate + L-Ornithine (R00669, EC 3.5.1.16). Catalysed by acetylornithine deacetylase: argE (PspMM1_08150).
  Ethanol <=> Acetaldehyde. Ethanol + NADP+ <=> Acetaldehyde + NADPH + H+ (R00746, EC 1.1.1.2). Catalysed by alcohol dehydrogenase (NADP+): PspMM1_09140.
  Ethanol <=> Acetaldehyde. Ethanol + NAD+ <=> Acetaldehyde + NADH + H+ (R00754, EC 1.1.1.1). Catalysed by S-(hydroxymethyl)glutathione dehydrogenase / alcohol dehydrogenase: frmA (PspMM1_14730).
  5-Phosphoribosylamine <=> 5-Phospho-alpha-D-ribose 1-diphosphate. 5-Phosphoribosylamine + Diphosphate + L-Glutamate <=> L-Glutamine + 5-Phospho-alpha-D-ribose 1-diphosphate + H2O (R01072, EC 2.4.2.14). Catalysed by amidophosphoribosyltransferase: purF (PspMM1_22400).
  L-Leucine <=> 4-Methyl-2-oxopentanoate. L-Leucine + H2O + NAD+ <=> 4-Methyl-2-oxopentanoate + Ammonia + NADH + H+ (R01088, EC 1.4.1.9). Catalysed by leucine dehydrogenase: ldh.
  L-Leucine <=> 4-Methyl-2-oxopentanoate. L-Leucine + 2-Oxoglutarate <=> 4-Methyl-2-oxopentanoate + L-Glutamate (R01090, EC 2.6.1.42). Catalysed by branched-chain amino acid aminotransferase: PspMM1_19090.
  Butanoyl-CoA <=> Crotonoyl-CoA. Butanoyl-CoA + NAD+ <=> Crotonoyl-CoA + NADH + H+ (R01171, EC 1.3.1.44). Catalysed by enoyl-[acyl-carrier protein] reductase / trans-2-enoyl-CoA reductase (NAD+): fabV (PspMM1_08720).
  Butanoyl-CoA <=> Crotonoyl-CoA. Butanoyl-CoA + FAD <=> FADH2 + Crotonoyl-CoA (R01175, EC 1.3.8.7). Catalysed by acyl-CoA dehydrogenase: PspMM1_38950.
  alpha-D-Glucose <=> beta-D-Glucose (R01602, EC 5.1.3.3). Catalysed by aldose 1-epimerase: PspMM1_02080.
  beta-D-Glucose <=> beta-D-Glucose 6-phosphate. ATP + beta-D-Glucose <=> ADP + beta-D-Glucose 6-phosphate (R01600, EC 2.7.1.2). Catalysed by glucokinase: PspMM1_14440.
  alpha-D-Glucose <=> alpha-D-Glucose 6-phosphate. ATP + alpha-D-Glucose <=> ADP + alpha-D-Glucose 6-phosphate (R01786, EC 2.7.1.2). Catalysed by glucokinase: PspMM1_14440.
  (S)-3-Hydroxybutanoyl-CoA <=> Acetoacetyl-CoA. (S)-3-Hydroxybutanoyl-CoA + NAD+ <=> Acetoacetyl-CoA + NADH + H+ (R01975, EC 1.1.1.35). Catalysed by 3-hydroxyacyl-CoA dehydrogenase / enoyl-CoA hydratase / 3-hydroxybutyryl-CoA epimerase: fadJ (PspMM1_10360); 3-hydroxyacyl-CoA dehydrogenase / enoyl-CoA hydratase / 3-hydroxybutyryl-CoA epimerase / enoyl-CoA isomerase: fadB (PspMM1_00110).
  N-Acetylornithine <=> N-Acetyl-L-glutamate 5-semialdehyde. N-Acetylornithine + 2-Oxoglutarate <=> N-Acetyl-L-glutamate 5-semialdehyde + L-Glutamate (R02283, EC 2.6.1.11). Catalysed by acetylornithine/N-succinyldiaminopimelate aminotransferase: argD_1 (PspMM1_02310), argD_2 (PspMM1_36630).
  Prunasin <=> Mandelonitrile. Prunasin + H2O <=> Mandelonitrile + D-Glucose (R02558, EC 3.2.1.21). Catalysed by beta-glucosidase: celD; beta-glucosidase: PspMM1_19010.
  Prunasin <=> Amygdalin. Prunasin + D-Glucose <=> Amygdalin + H2O (R02985, EC 3.2.1.21). Catalysed by beta-glucosidase: celD; beta-glucosidase: PspMM1_19010.
  (S)-3-Hydroxybutanoyl-CoA <=> Crotonoyl-CoA. (S)-3-Hydroxybutanoyl-CoA <=> Crotonoyl-CoA + H2O (R03026, EC 4.2.1.17). Catalysed by 3-hydroxyacyl-CoA dehydrogenase / enoyl-CoA hydratase / 3-hydroxybutyryl-CoA epimerase: fadJ; 3-hydroxyacyl-CoA dehydrogenase / enoyl-CoA hydratase / 3-hydroxybutyryl-CoA epimerase / enoyl-CoA isomerase: fadB.
  (S)-2-Methylbutanoyl-CoA <=> 2-Methylbut-2-enoyl-CoA. (S)-2-Methylbutanoyl-CoA + Acceptor <=> 2-Methylbut-2-enoyl-CoA + Reduced acceptor (R03172, EC 1.3.8.7). Catalysed by acyl-CoA dehydrogenase: PspMM1_38950.
  Links (S)-2-Methylbutanoyl-CoA and CoA. (S)-2-Methylbutanoyl-CoA + Enzyme N6-(dihydrolipoyl)lysine <=> CoA + [Dihydrolipoyllysine-residue (2-methylpropanoyl)transferase] S-(2-methylbutanoyl)dihydrolipoyllysine (R03174, EC 2.3.1.168). Catalysed by 2-oxoisovalerate dehydrogenase E2 component (dihydrolipoyl transacylase): bkdB (PspMM1_16850).
  5-Phosphoribosylamine <=> 5'-Phosphoribosylglycinamide. ATP + 5-Phosphoribosylamine + Glycine <=> ADP + Orthophosphate + 5'-Phosphoribosylglycinamide (R04144, EC 6.3.4.13). Catalysed by phosphoribosylamine---glycine ligase: purD (PspMM1_28480).
  5'-Phosphoribosylglycinamide <=> 5'-Phosphoribosyl-N-formylglycinamide. 10-Formyltetrahydrofolate + 5'-Phosphoribosylglycinamide <=> Tetrahydrofolate + 5'-Phosphoribosyl-N-formylglycinamide (R04325, EC 2.1.2.2). Catalysed by phosphoribosylglycinamide formyltransferase 1: purN (PspMM1_11900).
  5'-Phosphoribosyl-N-formylglycinamide <=> 2-(Formamido)-N1-(5'-phosphoribosyl)acetamidine. ATP + 5'-Phosphoribosyl-N-formylglycinamide + L-Glutamine + H2O <=> ADP + Orthophosphate + 2-(Formamido)-N1-(5'-phosphoribosyl)acetamidine + L-Glutamate (R04463, EC 6.3.5.3). Catalysed by phosphoribosylformylglycinamidine synthase: purL (PspMM1_07770).
  2-(Formamido)-N1-(5'-phosphoribosyl)acetamidine <=> Aminoimidazole ribotide. ATP + 2-(Formamido)-N1-(5'-phosphoribosyl)acetamidine <=> ADP + Orthophosphate + Aminoimidazole ribotide (R04208, EC 6.3.3.1). Catalysed by phosphoribosylformylglycinamidine cyclo-ligase: purM (PspMM1_11910).
  Aminoimidazole ribotide <=> 5-Carboxyamino-1-(5-phospho-D-ribosyl)imidazole. ATP + Aminoimidazole ribotide + HCO3- <=> ADP + Orthophosphate + 5-Carboxyamino-1-(5-phospho-D-ribosyl)imidazole (R07404, EC 6.3.4.18). Catalysed by 5-(carboxyamino)imidazole ribonucleotide synthase: purK (PspMM1_16210).
  5-Carboxyamino-1-(5-phospho-D-ribosyl)imidazole <=> 1-(5-Phospho-D-ribosyl)-5-amino-4-imidazolecarboxylate (R07405, EC 5.4.99.18). Catalysed by 5-(carboxyamino)imidazole ribonucleotide mutase: purE (PspMM1_16220).
  1-(5-Phospho-D-ribosyl)-5-amino-4-imidazolecarboxylate <=> 1-(5'-Phosphoribosyl)-5-amino-4-(N-succinocarboxamide)-imidazole. ATP + 1-(5-Phospho-D-ribosyl)-5-amino-4-imidazolecarboxylate + L-Aspartate <=> ADP + Orthophosphate + 1-(5'-Phosphoribosyl)-5-amino-4-(N-succinocarboxamide)-imidazole (R04591, EC 6.3.2.6). Catalysed by phosphoribosylaminoimidazole-succinocarboxamide synthase: purC (PspMM1_27640).
  1-(5'-Phosphoribosyl)-5-amino-4-(N-succinocarboxamide)-imidazole <=> 1-(5'-Phosphoribosyl)-5-amino-4-imidazolecarboxamide. 1-(5'-Phosphoribosyl)-5-amino-4-(N-succinocarboxamide)-imidazole <=> Fumarate + 1-(5'-Phosphoribosyl)-5-amino-4-imidazolecarboxamide (R04559, EC 4.3.2.2). Catalysed by adenylosuccinate lyase: PspMM1_17460.
  1-(5'-Phosphoribosyl)-5-amino-4-imidazolecarboxamide <=> 1-(5'-Phosphoribosyl)-5-formamido-4-imidazolecarboxamide. 10-Formyltetrahydrofolate + 1-(5'-Phosphoribosyl)-5-amino-4-imidazolecarboxamide <=> Tetrahydrofolate + 1-(5'-Phosphoribosyl)-5-formamido-4-imidazolecarboxamide (R04560, EC 2.1.2.3). Catalysed by phosphoribosylaminoimidazolecarboxamide formyltransferase / IMP cyclohydrolase: purH.
  (2S,3S)-3-Hydroxy-2-methylbutanoyl-CoA <=> 2-Methylacetoacetyl-CoA. (2S,3S)-3-Hydroxy-2-methylbutanoyl-CoA + NAD+ <=> 2-Methylacetoacetyl-CoA + NADH + H+ (R04203, EC 1.1.1.35). Catalysed by 3-hydroxyacyl-CoA dehydrogenase / enoyl-CoA hydratase / 3-hydroxybutyryl-CoA epimerase: fadJ; 3-hydroxyacyl-CoA dehydrogenase / enoyl-CoA hydratase / 3-hydroxybutyryl-CoA epimerase / enoyl-CoA isomerase: fadB.
  (2S,3S)-3-Hydroxy-2-methylbutanoyl-CoA <=> 2-Methylbut-2-enoyl-CoA. (2S,3S)-3-Hydroxy-2-methylbutanoyl-CoA <=> 2-Methylbut-2-enoyl-CoA + H2O (R04204, EC 4.2.1.17). Catalysed by 3-hydroxyacyl-CoA dehydrogenase / enoyl-CoA hydratase / 3-hydroxybutyryl-CoA epimerase: fadJ; 3-hydroxyacyl-CoA dehydrogenase / enoyl-CoA hydratase / 3-hydroxybutyryl-CoA epimerase / enoyl-CoA isomerase: fadB.
  2-Octaprenyl-6-methoxy-1,4-benzoquinone <=> 2-Octaprenyl-3-methyl-6-methoxy-1,4-benzoquinone. 2-Octaprenyl-6-methoxy-1,4-benzoquinone + S-Adenosyl-L-methionine <=> 2-Octaprenyl-3-methyl-6-methoxy-1,4-benzoquinone + S-Adenosyl-L-homocysteine (R04990). Catalysed by demethylmenaquinone methyltransferase / 2-methoxy-6-polyprenyl-1,4-benzoquinol methylase: ubiE.
  2-Octaprenyl-3-methyl-5-hydroxy-6-methoxy-1,4-benzoquinone <=> Ubiquinone-8. 2-Octaprenyl-3-methyl-5-hydroxy-6-methoxy-1,4-benzoquinone + S-Adenosyl-L-methionine <=> Ubiquinone-8 + S-Adenosyl-L-homocysteine (R05614, EC 2.1.1.64). Catalysed by 2-polyprenyl-6-hydroxyphenyl methylase / 3-demethylubiquinone-9 3-methyltransferase: ubiG.
  UDP-glucose <=> D-Glucose 1-phosphate. UTP + D-Glucose 1-phosphate <=> Diphosphate + UDP-glucose (R00289, EC 2.7.7.9). Catalysed by UTP--glucose-1-phosphate uridylyltransferase: galU_1 (PspMM1_04790), galU_2 (PspMM1_13520), galU_3 (PspMM1_23920).
  D-Fructose <=> D-Fructose 6-phosphate. ATP + D-Fructose <=> ADP + D-Fructose 6-phosphate (R00760, EC 2.7.1.4). Catalysed by fructokinase: scrK_1 (PspMM1_27830), PspMM1_34270, scrK_2 (PspMM1_34310).
  Sucrose <=> D-Fructose. Sucrose + H2O <=> D-Fructose + D-Glucose (R00801, EC 3.2.1.20). Catalysed by alpha-glucosidase: algA (PspMM1_14360), susB (PspMM1_30310).
  (S)-3-Methyl-2-oxopentanoic acid + Enzyme N6-(lipoyl)lysine <=> [Dihydrolipoyllysine-residue (2-methylpropanoyl)transferase] S-(2-methylbutanoyl)dihydrolipoyllysine + CO2 (R04225, EC 1.2.4.4). Catalysed by 2-oxoisovalerate dehydrogenase E1 component subunit alpha: bkdA1 (PspMM1_16870); 2-oxoisovalerate dehydrogenase E1 component subunit beta: bkdA2 (PspMM1_16860).
  Enzyme N6-(dihydrolipoyl)lysine + NAD+ <=> Enzyme N6-(lipoyl)lysine + NADH + H+ (R07618, EC 1.8.1.4). Catalysed by dihydrolipoyl dehydrogenase: PspMM1_23840, lpdA.

Other genes on the map
  glpE (PspMM1_07930): thiosulfate sulfurtransferase GlpE [K02439; EC 2.8.1.1]
  plsX (PspMM1_13360): phosphate acyltransferase [K03621; EC 2.3.1.274]
  aguB (PspMM1_13120): apolipoprotein acyltransferase [K12251; EC 3.5.1.53]

This pathway is Biosynthesis of secondary metabolites - Pseudoalteromonas sp. MM1.
KEGG pathway psmm01110

Modules complete in this genome
  Valine/isoleucine biosynthesis, pyruvate => valine / 2-oxobutanoate => isoleucine (M00019)
  Cysteine biosynthesis, serine => cysteine (M00021)
  Shikimate pathway, phosphoenolpyruvate + erythrose-4P => chorismate (M00022)
  Tryptophan biosynthesis, chorismate => tryptophan (M00023)
  Riboflavin biosynthesis, plants and bacteria, GTP => riboflavin/FMN/FAD (M00125)
  Histidine biosynthesis, PRPP => histidine (M00026)
  Glyoxylate cycle (M00012)
  Ubiquinone biosynthesis, prokaryotes, chorismate (+ polyprenyl-PP) => ubiquinol (M00117)
  Threonine biosynthesis, aspartate => homoserine => threonine (M00018)
  Heme biosynthesis, plants and bacteria, glutamate => heme (M00121)
  Leucine biosynthesis, 2-oxoisovalerate => 2-oxoisocaproate (M00432)
  Siroheme biosynthesis, glutamyl-tRNA => siroheme (M00846)
